4-hydroxy-2(1H)-quinolone biosynthesis in an organism or community that the file does not name
Subsystem of GCA_013009555.1 (dienerlab/2026_strain_course), a genome-scale metabolic model of an organism or community that the file does not name. It holds 4 reactions and 2 genes.

reaction | equation | compartment | EC | gene rule | PMID
chorismate pyruvate-lyase (amino-accepting; anthranilate-forming) | NH3 + Chorismate -> Pyruvate + H+ + H2O + Anthranilate | cytosol | 4.1.3.27 | CP046176_1_3092 | -
Anthranilate:CoA ligase (AMP-forming) | ATP + CoA + Anthranilate -> AMP + PPi + Anthranilyl-CoA | cytosol | 6.2.1.32 | CP046176_1_3808 | -
Chorismate pyruvate-lyase (amino-accepting) | L-Glutamine + Chorismate -> Pyruvate + H+ + L-Glutamate + Anthranilate | cytosol | 4.1.3.27 | CP046176_1_3092 | -
N-Methylanthranilate:CoA ligase (AMP-forming) | ATP + CoA + N-Methylanthranilate -> AMP + PPi + N-Methylanthraniloyl-CoA | cytosol | 6.2.1.32 | CP046176_1_3808 | -

Genes: CP046176_1_3808, CP046176_1_3092